One subsystem of 425941.89 (emmamglass/ProbioticsAndWomensHealth), a genome-scale metabolic model of Hoylesella nanceiensis: 5 reactions and 8 genes.
The model file names no subsystems; reactions are grouped by the subsystem or pathway that their identifiers have in BiGG, VMH, KEGG or MetaCyc, so a group may be only a fragment of its pathway.
Identifiers like pro:HMPREF0669_01908 are KEGG genes, often of other species, which seem to stand in for this genome's matching genes.

1. Dttp:Alpha-D-Glucose-1-Phosphate Thymidylyltransferase, EC 2.7.7.24
   Glucose-1-phosphate + TTP <-> PPi + dTDPglucose  (cytosol)
   Genes: pro:HMPREF0669_01908 or xyl:ET495_09035

2. Dtdp-Glucose 4,6-Dehydratase, EC 4.2.1.46
   dTDPglucose -> H2O + dTDP-4-oxo-6-deoxy-D-glucose  (cytosol)
   Genes: pro:HMPREF0669_00449

3. dTDP-4-dehydro-6-deoxy-D-glucose 3,5-epimerase, EC 5.1.3.13
   dTDP-4-oxo-6-deoxy-D-glucose <-> dTDP-4-oxo-L-rhamnose  (cytosol)
   Genes: pro:HMPREF0669_00521

4. Dtdp-4-Dehydrorhamnose Reductase, EC 1.1.1.133
   dTDP-4-oxo-L-rhamnose + NADPH + H+ <-> dTDP-rhamnose + NADP  (cytosol)
   Genes: pro:HMPREF0669_01612

5. Hexokinase, EC 2.7.1.1, 2.7.1.2
   ATP + D-Glucose <-> ADP + H+ + D-glucose-6-phosphate  (cytosol)
   Genes: myl:C3E77_01360 or pro:HMPREF0669_01079 or pro:HMPREF0669_01615

Genes: pro:HMPREF0669_01612, pro:HMPREF0669_01908, xyl:ET495_09035, myl:C3E77_01360, pro:HMPREF0669_01079, pro:HMPREF0669_01615, pro:HMPREF0669_00449, pro:HMPREF0669_00521

Subsystem: Streptomycin biosynthesis